Carbon fixation pathways in prokaryotes - Methanobacterium sp. MB1
KEGG pathway meth00720
Organism: Methanobacterium sp. MB1 (Prokaryotes > Archaea > Methanobacteriota > Methanobacterium)
Derived from the reference map by orthology, which does not show that the pathway is active here.
Class: Metabolism > Energy metabolism

Carbon fixation is an important pathway for autotrophs living in various environments. Plants and cyanobacteria fix CO2 as organic compounds using solar energy mainly by the reductive pentose phosphate cycle (also called Calvin cycle, Calvin-Benson cycle, or Calvin-Benson-Bassham cycle). There are, at least, five additional carbon fixation pathways known to exist in autotrophic bacteria and archaea, which differ in reducing compounds, energy source, and oxygen sensitivity of enzymes. (i) The reductive citric acid cycle (Arnon-Buchanan cycle) is found in microaerophiles and anaerobes, such as green sulfur bacteria. In one complete turn of this cycle, four molecules of CO2 are fixed by the enzymes that are sensitive to oxygen, resulting in the production of one molecule of oxaloacetate, which is itself an intermediate of the cycle. (ii) The reductive acetyl-CoA pathway (Wood-Ljungdahl pathway) is found in strictly anaerobic bacteria and archaea (Proteobacteria, Planctomycetes, Spirochaetes, and Euryarchaeota), some of which are methane-forming. A bifunctional enzyme, carbon monoxide dehydrogenase/acetyl-CoA synthase, catalyzes the reactions from CO2 to CO and from CO2 to a methyl group, and then to generate acetyl-CoA. (iii) The 3-hydroxypropionate bicycle is found in some green non-sulphur bacteria of the family Chloroflexaceae. In one complete turn of this bicycle, three molecules of bicarbonate are converted into one molecule of pyruvate. In addition, this bicycle provides the secondary benefit of useful intermediates for biosynthesis: acetyl-CoA, glyoxylate, and succinyl-CoA. (iv) The hydroxypropionate-hydroxybutyrate cycle is found in aerobic Crenarchaeota, Acidianus, Metallosphaera, and Sulfolobales. Some of the intermediates and the carboxylation reactions are the same as in the 3-hydroxypropionate bicycle. One complete turn of this cycle generates two molecules of acetyl-CoA, one of which is reutilized in the the cycle and the other is removed for cell material biosynthesis. (v) The dicarboxylate-hydroxybutyrate cycle was named after its intermediates: succinate (a kind of dicarboxylate) and hydroxybutyrate. This cycle has been found only in Ignicoccus hospitals, a strictly anaerobic hyperthermophilic archaea. Recent genome study suggests that this cycle may exist in Desulfurococcales (to which Ignicoccus belongs) and Thermoproteales (a taxon close to the origin of archaea). The first half of the cycle, from acetyl-CoA to succinate-CoA, corresponds to the reductive citric acid cycle and the latter half of the cycle, from succinate-CoA to two molecules of acetyl-CoA, corresponds to the hydroxypropionate-hydroxybutyrate cycle.

[Incomplete reductive citrate cycle, acetyl-CoA => oxoglutarate (module M00620, complete in this genome)]
1. Acetyl-CoA => Pyruvate. 2 Reduced ferredoxin + Acetyl-CoA + CO2 + 2 H+ <=> 2 Oxidized ferredoxin + Pyruvate + CoA (R01196, EC 1.2.7.1, 1.2.7.11). Catalysed by pyruvate ferredoxin oxidoreductase alpha subunit: porA (MBMB1_1540); pyruvate ferredoxin oxidoreductase beta subunit: porB (MBMB1_1541); pyruvate ferredoxin oxidoreductase delta subunit: MBMB1_1539; pyruvate ferredoxin oxidoreductase gamma subunit: porC (MBMB1_1538); 2-oxoglutarate/2-oxoacid ferredoxin oxidoreductase subunit alpha: MBMB1_0181, korA (MBMB1_0215); 2-oxoglutarate/2-oxoacid ferredoxin oxidoreductase subunit beta: MBMB1_0182, korB (MBMB1_0216).
2. Pyruvate => Oxaloacetate. ATP + Pyruvate + HCO3- <=> ADP + Orthophosphate + Oxaloacetate (R00344, EC 6.4.1.1). Catalysed by pyruvate carboxylase subunit A: pycA (MBMB1_0764); pyruvate carboxylase subunit B: pycB (MBMB1_1635).
3. Oxaloacetate => (S)-Malate. (S)-Malate + NAD+ <=> Oxaloacetate + NADH + H+ (R00342, EC 1.1.1.37). Catalysed by malate dehydrogenase: mdh (MBMB1_1406).
4. (S)-Malate <=> Fumarate. (S)-Malate <=> Fumarate + H2O (R01082, EC 4.2.1.2). Catalysed by fumarate hydratase subunit alpha: MBMB1_1544, MBMB1_1594; fumarate hydratase subunit beta: MBMB1_1231, MBMB1_1646; fumarate hydratase, class II: fumC2 (MBMB1_1305).
5. Fumarate <=> Succinate. Fumarate + Coenzyme M + Coenzyme B <=> Succinate + Coenzyme M 7-mercaptoheptanoylthreonine-phosphate heterodisulfide (R10660, EC 1.3.4.1). Catalysed by fumarate reductase (CoM/CoB) subunit A: MBMB1_0037; fumarate reductase (CoM/CoB) subunit B: MBMB1_1319.
6. Succinate => Succinyl-CoA. ATP + Succinate + CoA <=> ADP + Orthophosphate + Succinyl-CoA (R00405, EC 6.2.1.5). Catalysed by succinyl-CoA synthetase alpha subunit: sucD (MBMB1_1356); succinyl-CoA synthetase beta subunit: sucC (MBMB1_0218).
7. Succinyl-CoA => 2-Oxoglutarate. 2 Reduced ferredoxin + Succinyl-CoA + CO2 + 2 H+ <=> 2 Oxidized ferredoxin + 2-Oxoglutarate + CoA (R01197, EC 1.2.7.11, 1.2.7.3). Catalysed by 2-oxoglutarate/2-oxoacid ferredoxin oxidoreductase subunit alpha: MBMB1_0181, korA; 2-oxoglutarate/2-oxoacid ferredoxin oxidoreductase subunit beta: MBMB1_0182, korB; 2-oxoglutarate ferredoxin oxidoreductase subunit delta: MBMB1_0214; 2-oxoglutarate ferredoxin oxidoreductase subunit gamma: korC (MBMB1_0217).

[Reductive citrate cycle (Arnon-Buchanan cycle) (module M00173, partly present)]
1. Acetyl-CoA => Pyruvate. Reaction R01196 (porA, porB, MBMB1_1539, porC, MBMB1_0181, korA, MBMB1_0182, korB), as in step 1 of module M00620.
2. Pyruvate => Phosphoenolpyruvate. ATP + Pyruvate + H2O <=> AMP + Phosphoenolpyruvate + Orthophosphate (R00199, EC 2.7.9.2). Catalysed by pyruvate, water dikinase: ppsA (MBMB1_1648).
3. Phosphoenolpyruvate => Oxaloacetate. Reaction R00345. No gene is listed for this step.
  Alternative to steps 2-3: Pyruvate => Oxaloacetate. Reaction R00344 (pycA, pycB), as in step 2 of module M00620.
4. Oxaloacetate => (S)-Malate. Reaction R00342 (mdh), as in step 3 of module M00620.
5. (S)-Malate <=> Fumarate. Reaction R01082 (MBMB1_1544, MBMB1_1594, MBMB1_1231, MBMB1_1646, fumC2), as in step 4 of module M00620.
6. Fumarate <=> Succinate. Quinone + Succinate <=> Hydroquinone + Fumarate (R02164, EC 1.3.5.1). Catalysed by succinate dehydrogenase flavoprotein subunit: sdhA (MBMB1_1306); succinate dehydrogenase iron-sulfur subunit: MBMB1_1307.
7. Succinate => Succinyl-CoA. Reaction R00405 (sucD, sucC), as in step 6 of module M00620.
8. Succinyl-CoA => 2-Oxoglutarate. Reaction R01197 (MBMB1_0181, korA, MBMB1_0182, korB, MBMB1_0214, korC), as in step 7 of module M00620.
9. 2-Oxoglutarate => Isocitrate. Reaction R00267. No gene is listed for this step.
10. Isocitrate => cis-Aconitate. Reaction R01900. No gene is listed for this step.
11. cis-Aconitate => Citrate. Reaction R01325. No gene is listed for this step.
12. Citrate => (3S)-Citryl-CoA. Reaction R01322. No gene is listed for this step.
13. (3S)-Citryl-CoA => Oxaloacetate + Acetyl-CoA. Reaction R00354. No gene is listed for this step.

[Further reactions]
  Acetoacetyl-CoA => Acetyl-CoA. 2 Acetyl-CoA <=> CoA + Acetoacetyl-CoA (R00238, EC 2.3.1.9). Catalysed by acetyl-CoA C-acetyltransferase: MBMB1_0743.
  CO2 => CO. CO + H2O + 2 Oxidized ferredoxin <=> CO2 + 2 Reduced ferredoxin + 2 H+ (R07157, EC 1.2.7.4). Catalysed by anaerobic carbon-monoxide dehydrogenase iron sulfur subunit: MBMB1_1542, MBMB1_1543.
  CO + 5-Methyltetrahydrofolate => Acetyl-CoA + Tetrahydrofolate. Tetrahydrofolate + Acetyl-CoA <=> 5-Methyltetrahydrofolate + CoA + CO (R10243, EC 2.1.1.258, 2.3.1.169). Catalysed by acetyl-CoA decarbonylase/synthase, CODH/ACS complex subunit delta: cdhD (MBMB1_1561); acetyl-CoA decarbonylase/synthase, CODH/ACS complex subunit gamma: cdhE (MBMB1_1560).
  Acetate => Acetyl-CoA. ATP + Acetate + CoA <=> AMP + Diphosphate + Acetyl-CoA (R00235, EC 6.2.1.1). Catalysed by acetyl-CoA synthetase: Acsm5 (MBMB1_0177), acsA1 (MBMB1_1056), acsA3 (MBMB1_2044).

[Compounds on the reference map, across all species]
CO2; Pyruvate; Acetyl-CoA; 2-Oxoglutarate; Acetate; Oxaloacetate; Succinate; Glyoxylate; Formate; Phosphoenolpyruvate; Malonyl-CoA; Succinyl-CoA; Propanoyl-CoA; Tetrahydrofolate; Fumarate; 5,10-Methylenetetrahydrofolate; (S)-Malate; Citrate; 3-Oxopropanoate; Acetyl phosphate; Succinate semialdehyde; 10-Formyltetrahydrofolate; CO; HCO3-; Isocitrate; Acetoacetyl-CoA; cis-Aconitate; 5-Methyltetrahydrofolate; 5,10-Methenyltetrahydrofolate; (3S)-Citryl-CoA; (S)-Methylmalonyl-CoA; Crotonoyl-CoA; Propenoyl-CoA; 4-Hydroxybutanoic acid; (3S)-Citramalyl-CoA; 3-Hydroxypropanoate; (S)-3-Hydroxybutanoyl-CoA; (R)-Methylmalonyl-CoA; L-Malyl-CoA; 3-Hydroxypropionyl-CoA; L-erythro-3-Methylmalyl-CoA; 2-Methylfumaryl-CoA; 4-Hydroxybutyryl-CoA; 3-Methylfumaryl-CoA

[Modules complete in this genome]
  Incomplete reductive citrate cycle, acetyl-CoA => oxoglutarate (M00620)

[Related pathways]
  Carbon fixation by Calvin cycle
